One subsystem of filtered-Reactions.tbl (DriesClose/Validation-PaRMMoSaHN), a genome-scale metabolic model of an organism or community that the file does not name: 8 reactions and 5 genes.

reaction | equation | compartment | EC | gene rule | PMID
3alpha-Hydroxy-5beta-cholanate:NAD+ oxidoreductase | NAD + Lithocholate <-> H+ + NADH + 3-Oxo-5beta-cholanate | cytosol | 1.1.1.52 | HFBJIN_05825 or HFBJIN_19930 | -
BAI3OXO-OXRED-RXN | NAD + 3-dehydrocholoyl-CoA -> H+ + NADH + 3-dehydro-delta4-choloyl-CoA | cytosol | 1.3.1.115 | HFBJIN_09970 or HFBJIN_14090 | -
3-dehydro-bile acid Δ4,6-reductase | H+ + NADH + 12alpha-Hydroxy-3-oxochola-4,6-dienoate -> NAD + 12-alpha-hydroxy-3 oxochol-4-enoate | cytosol | 1.3.1.116 | HFBJIN_09970 or HFBJIN_14090 | -
rxn43871_c0 | H+ + NADH + 12-alpha-hydroxy-3 oxochol-4-enoate -> NAD + (5beta,12alpha)-12-hydroxy-3-oxocholan-24-oate | cytosol | 1.3.1.114 | HFBJIN_26270 | -
3alpha-hydroxycholanate dehydrogenase (NAD+) utilizing DCA | NAD + Deoxycholate <-> H+ + NADH + (5beta,12alpha)-12-hydroxy-3-oxocholan-24-oate | cytosol | - | HFBJIN_05825 or HFBJIN_19930 | -
3-oxocholoyl-CoA 4-desaturase | NAD + 3-dehydrochenodeoxycholoyl-CoA <-> H+ + NADH + 7alpha-hydroxy-3-oxochol-4-en-24-oyl-CoA | cytosol | 1.3.1.115 | HFBJIN_09970 or HFBJIN_14090 | -
3-dehydro-bile acid Δ4,6-reductase | H+ + NADH + 3-oxochol-4,6-dienoate-c0 -> NAD + 3-oxochol-4-en-24-oate-c0 | cytosol | 1.3.1.116 | HFBJIN_09970 or HFBJIN_14090 | -
3-dehydro-bile acid Δ4,6-reductase | H+ + NADH + 3-oxochol-4-en-24-oate-c0 -> NAD + 3-Oxo-5beta-cholanate | cytosol | 1.3.1.114 | HFBJIN_26270 | -

Genes: HFBJIN_05825, HFBJIN_19930, HFBJIN_09970, HFBJIN_14090, HFBJIN_26270

Subsystem: BAI-PWY